A KEGG organism pathway
Organism: Chlamydia trachomatis L2/434/Bu(f) (Prokaryotes > Bacteria > Chlamydiota > Chlamydia)
Genes are placed on KEGG's reference pathway by orthology. The organism may not use every step.

## Genes
* CTLFINAL_00705: D-alanyl-alanine synthetase [K01921; EC 6.3.2.4]
* CTLFINAL_00675: muramoyl-DAP ligase [K01929; EC 6.3.2.10]
* CTLFINAL_00680: phospho-N-acetylmuramoyl-pentapeptide-transferase [K01000; EC 2.7.8.13]
* CTLFINAL_00700: UDP-diphospho-muramoylpentapeptide beta-N-acetylglucosaminyltransferase [K02563; EC 2.4.1.227]

This pathway is Vancomycin resistance - Chlamydia trachomatis L2/434/Bu(f).
KEGG pathway ctlf01502
Class: Human Diseases > Drug resistance: antimicrobial

Vancomycin (VCM) is a glycopeptide antibiotic agent that inhibits the synthesis of peptidolgycan in the production of bacterial cell walls. It is active in most Gram-positive bacteria and acts by binding to the D-Ala-D-Ala C-terminus of pentapeptide, thus blocking the addition of subunits to the peptidoglycan backbone. The resistance to VCM was first described among enterococci in the late 1980s in Europe. Subsequently, vancomycin-resistant enteococci (VRE) have been observed in many countries. The genes encoding resistance are carried on plasmids that can tranfer themselves from cell to cell and on tranponsons that can jump from plamids to the chromosome. Up to now, at least six resistance operon types are characterized, namely VanA, VanB, VanC, VanD, VanE and VanG. The VanA and VanB operons are detected on plasmids or in the chromosome, whereas the rest are found in the chromosome. In addition, Streptomyces, which is non-pathogenic, non-glycopeptide-producing actinomycete, also shows high-level resistance to VCM. In Streptomyces, novel genes (vanK and vanJ) are characterized with no counterparts found in the resistance clusters of pathogenic bacteria. The expression of vancomycin resistance pathway is induced by the VanS-VanR two component system, and D-Ala-D-Lac or D-Ala-D-Ser dipsipeptides are formed in place of D-Ala-D-Ala dipeptide. Thus, VCM cannot bind to pentadepsipeptide[D-Lac] or pentadepsipeptide[D-Ser]. The D-Ala-D-Lac variation shows high levels of resistance to VCM, especially in VanA type, wheras the D-Ala-D-Ser variation shows low levels of resistance. The modified pepidoglycan can interact with cross-linking enzymes (PBPs), thus cell wall is successfully formed.
